Cardiolipin Biosynthesis CL(a-13:0/17:0/i-19:0/22:0) (SMP0224372)

Organism: Homo sapiens
Category: Metabolite Pathway / Metabolic

Summary:
Cardiolipin (CL) is an important component of the inner mitochondrial membrane where it constitutes about 20% of the total lipid composition. It is essential for the optimal function of numerous enzymes that are involved in mitochondrial energy metabolism (Wikipedia). Cardiolipin biosynthesis occurs mainly in the mitochondria, but there also exists an alternative synthesis route for CDP-diacylglycerol that takes place in the endoplasmic reticulum. This second route may supplement this pathway. All membrane-localized enzymes are coloured dark green in the image. First, dihydroxyacetone phosphate (or glycerone phosphate) from glycolysis is used by the cytosolic enzyme glycerol-3-phosphate dehydrogenase [NAD(+)] to synthesize sn-glycerol 3-phosphate. Second, the mitochondrial outer membrane enzyme glycerol-3-phosphate acyltransferase esterifies an acyl-group to the sn-1 position of sn-glycerol 3-phosphate to form 1-acyl-sn-glycerol 3-phosphate (lysophosphatidic acid or LPA). Third, the enzyme 1-acyl-sn-glycerol-3-phosphate acyltransferase converts LPA into phosphatidic acid (PA or 1,2-diacyl-sn-glycerol 3-phosphate) by esterifying an acyl-group to the sn-2 position of the glycerol backbone. PA is then transferred to the inner mitochondrial membrane to continue cardiolipin synthesis. Fourth, magnesium-dependent phosphatidate cytidylyltransferase catalyzes the conversion of PA into CDP-diacylglycerol. Fifth, CDP-diacylglycerol--glycerol-3-phosphate 3-phosphatidyltransferase synthesizes phosphatidylglycerophosphate (PGP). Sixth, phosphatidylglycerophosphatase and protein-tyrosine phosphatase dephosphorylates PGP to form phosphatidylglycerol (PG). Last, cardiolipin synthase catalyzes the synthesis of cardiolipin by transferring a phosphatidyl group from a second CDP-diacylglycerol to PG. It requires a divalent metal cation cofactor.

References:
PMID 16678169, PMID 21173190, PMID 22409430, PMID 16460752, PMID 24549054, PMID 7772607, PMID 14702039, PMID 17974005